D-Alanine metabolism in an organism or community that the file does not name
Subsystem of Lachnoclostridium_13 (cgj-tang/MAMBO_MCMC_run), a genome-scale metabolic model of an organism or community that the file does not name. It holds 3 reactions and 4 genes.
The model file names no subsystems; reactions are grouped by the subsystem or pathway that their identifiers have in BiGG, VMH, KEGG or MetaCyc, so a group may be only a fragment of its pathway.

- L-Alanine <-> D-Alanine in the cytosol_0. L-Alanine racemase (EC 5.1.1.1), encoded by kb|g.2632.peg.617.
- 2-Oxoglutarate + D-Alanine <-> Pyruvate + D-Glutamate in the cytosol_0. D-Alanine:2-oxoglutarate aminotransferase (EC 2.6.1.21), encoded by kb|g.2632.peg.583.
- ATP + 2 D-Alanine -> ADP + Phosphate + H+ + Ala-Ala in the cytosol_0. D-AlanineD-Alanine ligase (ADP-forming) (EC 6.3.2.4), encoded by (kb|g.2632.peg.4226) or (kb|g.2632.peg.962).

Genes: kb|g.2632.peg.617, kb|g.2632.peg.583, kb|g.2632.peg.4226, kb|g.2632.peg.962